Path2Models BMID000000141619: Carbon fixation pathways in prokaryotes
Organism: Amycolicicoccus subflavus (strain DSM 45089 / DQS3-9A1)
31 reactions and 126 genes.
The model assigns no subsystems; reactions are grouped by the KEGG pathway of their KEGG reaction, so a group may be only a fragment of its pathway. Arrows are two-way because the pipeline did not curate directions.

1. Succinate:CoA ligase (ADP-forming) (MNXR4958_i), EC 6.2.1.4, 6.2.1.5
   ADP + phosphate + succinyl-CoA(5-) <=> CoA + succinate(2-) + ATP  (intracellular)
   Genes: AS9A_3582 or AS9A_3583
   KEGG R00405

2. Succinate:(acceptor) oxidoreductase (MNXR55430_i), EC 1.3.5.1, 1.3.99.1
   H(+) + succinate(2-) + FAD <=> H(+) + FADH2 + fumarate(2-)  (intracellular)
   Genes: AS9A_2957 or AS9A_2958 or AS9A_2959 or AS9A_2960 or AS9A_3917 or AS9A_3918 or AS9A_3919 or AS9A_3920
   KEGG R00408

3. (S)-malate hydro-lyase (fumarate-forming) (MNXR2338_i), EC 4.2.1.2
   H2O + fumarate(2-) <=> (S)-malate  (intracellular)
   Genes: AS9A_3404 or MetaCyc_GH9R_3439_MONOMER
   KEGG R01082

4. succinyl-CoA:malate CoA-transferase (MNXR14596_i), EC 2.8.3.-
   succinyl-CoA(5-) + (S)-malate <=> (S)-malyl-CoA + succinate(2-)  (intracellular)
   Genes: AS9A_3582 or AS9A_3583
   KEGG R00406

5. (3S)-3-carboxy-3-hydroxypropanoyl-CoA glyoxylate-lyase (acetyl-CoA-forming) (MNXR7109_i), EC 4.1.3.24
   acetyl-CoA(4-) + glyoxylate <=> (S)-malyl-CoA  (intracellular)
   KEGG R00473

6. (S)-malate:NAD+ oxidoreductase (MNXR3464_i), EC 1.1.1.299, 1.1.1.37, 1.1.1.38
   H(+) + NADH(2-) + oxaloacetate <=> NAD(+) + (S)-malate  (intracellular)
   Genes: MetaCyc_GH9R_4561_MONOMER
   KEGG R00342

7. (S)-3-Hydroxybutanoyl-CoA:NAD+ oxidoreductase (MNXR2899_i), EC 1.1.1.157, 1.1.1.211, 1.1.1.35
   H(+) + NADH(2-) + acetoacetyl-CoA(4-) <=> (S)-3-hydroxybutanoyl-CoA(4-) + NAD(+)  (intracellular)
   Genes: AS9A_0799 or AS9A_2650 or AS9A_0606 or AS9A_4312
   KEGG R01975

8. (S)-3-Hydroxybutanoyl-CoA hydro-lyase (MNXR1863_i), EC 4.2.1.-, 4.2.1.116, 4.2.1.17, 4.2.1.55
   H2O + crotonoyl-CoA(4-) <=> (S)-3-hydroxybutanoyl-CoA(4-)  (intracellular)
   Genes: AS9A_0443 or AS9A_0799 or AS9A_0864 or AS9A_0943 or AS9A_0958 or AS9A_0990 or AS9A_2490 or AS9A_2603 or AS9A_2650 or AS9A_2974 or AS9A_3231 or AS9A_3429 or AS9A_3430 or MetaCyc_GH9R_448_MONOMER or MetaCyc_GH9R_455_MONOMER or MetaCyc_GH9R_738_MONOMER or MetaCyc_GH9R_794_MONOMER or MetaCyc_GH9R_881_MONOMER or MetaCyc_GH9R_960_MONOMER or MetaCyc_GH9R_975_MONOMER or MetaCyc_GH9R_1007_MONOMER or MetaCyc_GH9R_2162_MONOMER or MetaCyc_GH9R_2231_MONOMER or MetaCyc_GH9R_2233_MONOMER or MetaCyc_GH9R_2408_MONOMER or MetaCyc_GH9R_2522_MONOMER or MetaCyc_GH9R_2635_MONOMER or MetaCyc_GH9R_2649_MONOMER or MetaCyc_GH9R_2680_MONOMER or MetaCyc_GH9R_2988_MONOMER or MetaCyc_GH9R_3006_MONOMER or MetaCyc_GH9R_3109_MONOMER or MetaCyc_GH9R_3264_MONOMER or MetaCyc_GH9R_3327_MONOMER or MetaCyc_GH9R_3354_MONOMER or MetaCyc_GH9R_3464_MONOMER or MetaCyc_GH9R_3465_MONOMER or MetaCyc_GH9R_3894_MONOMER or MetaCyc_GH9R_4041_MONOMER or MetaCyc_GH9R_4108_MONOMER or MetaCyc_GH9R_4359_MONOMER or MetaCyc_GH9R_4494_MONOMER
   KEGG R03026

9. 5-methyltetrahydrofolate:NAD+ oxidoreductase (MNXR3644_i), EC 1.5.1.20
   H(+) + NADH(2-) + (6R)-5,10-methylenetetrahydrofolate <=> 5-methyltetrahydrofolate(2-) + NAD(+)  (intracellular)
   Genes: AS9A_0973 or AS9A_1308 or MetaCyc_GH9R_1333_MONOMER
   KEGG R07168

10. isocitrate hydro-lyase (cis-aconitate-forming) (MNXR30609_i), EC 4.2.1.3
   H2O + cis-aconitate(3-) <=> isocitrate(3-)  (intracellular)
   Genes: AS9A_1914 or AS9A_4500
   KEGG R01900

11. Isocitrate:NADP+ oxidoreductase (decarboxylating) (MNXR31729_i), EC 1.1.1.42
   CO(2) + 2-oxoglutarate + NADPH <=> NADP(+) + isocitrate(3-)  (intracellular)
   Genes: AS9A_3985 or AS9A_4460
   KEGG R00267

12. 3-oxopropanoate:NADP+ oxidoreductase (CoA-malonylating) (MNXR8994_i), EC 1.2.1.-, 1.2.1.18, 1.2.1.75
   H(+) + malonyl-CoA(5-) + NADPH <=> CoA + 3-oxopropanoate + NADP(+)  (intracellular)
   Genes: AS9A_2661 or AS9A_3973
   KEGG R00740

13. 5,10-methylenetetrahydrofolate:NADP+ oxidoreductase (MNXR3642_i), EC 1.5.1.5
   (6R)-5,10-methylenetetrahydrofolate + NADP(+) <=> (6R)-5,10-methenyltetrahydrofolate + NADPH  (intracellular)
   Genes: AS9A_0967 or AS9A_0975 or AS9A_3990 or MetaCyc_GH9R_984_MONOMER
   KEGG R01220

14. 5,10-Methenyltetrahydrofolate 5-hydrolase (decyclizing) (MNXR3641_i), EC 3.5.4.9, 6.3.4.3
   H2O + (6R)-5,10-methenyltetrahydrofolate <=> H(+) + 10-formyltetrahydrofolate(2-)  (intracellular)
   Genes: AS9A_0967 or AS9A_0975 or AS9A_3990 or MetaCyc_GH9R_984_MONOMER or MetaCyc_GH9R_992_MONOMER
   KEGG R01655

15. Formate:tetrahydrofolate ligase (ADP-forming) (MNXR2319_i), EC 3.5.4.9, 6.3.4.3
   ATP + formate + (6S)-5,6,7,8-tetrahydrofolate <=> 10-formyltetrahydrofolate(2-) + ADP + phosphate  (intracellular)
   Genes: AS9A_0523 or AS9A_3579 or AS9A_3580
   KEGG R00943

16. citrate hydro-lyase (cis-aconitate-forming) (MNXR443_i), EC 4.2.1.3, 4.2.1.4
   H2O + cis-aconitate(3-) <=> citrate  (intracellular)
   Genes: AS9A_1914 or AS9A_4500 or MetaCyc_GH9R_1946_MONOMER or MetaCyc_GH9R_4539_MONOMER
   KEGG R01325

17. acetyl-CoA:oxaloacetate C-acetyltransferase [(pro-S)-carboxymethyl-forming, ADP-phosphorylating] (MNXR389_i), EC 2.3.3.8, 4.1.3.6
   CoA + citrate + ATP <=> acetyl-CoA(4-) + oxaloacetate + ADP + phosphate  (intracellular)
   Genes: AS9A_0852 or AS9A_0854 or AS9A_1359 or AS9A_4349
   KEGG R00352

18. Acetate:CoA ligase (AMP-forming) (MNXR453_i), EC 6.2.1.1
   diphosphate(3-) + AMP + acetyl-CoA(4-) <=> CoA + acetate + ATP  (intracellular)
   Genes: AS9A_0275 or AS9A_3036 or MetaCyc_GH9R_283_MONOMER or MetaCyc_GH9R_3068_MONOMER
   KEGG R00235

19. ATP:acetate phosphotransferase (MNXR390_i), EC 2.7.2.1, 2.7.2.15
   acetyl phosphate(2-) + ADP <=> acetate + ATP  (intracellular)
   Genes: AS9A_0531 or MetaCyc_GH9R_542_MONOMER
   KEGG R00315

20. Acetyl-CoA:acetyl-CoA C-acetyltransferase (MNXR341_i), EC 2.3.1.16, 2.3.1.9
   CoA + acetoacetyl-CoA(4-) <=> 2 acetyl-CoA(4-)  (intracellular)
   Genes: AS9A_0436 or AS9A_0798 or AS9A_0948 or AS9A_0964 or AS9A_0984 or AS9A_1734 or AS9A_2201 or AS9A_2482 or AS9A_2651 or AS9A_3238 or AS9A_3447 or AS9A_4111
   KEGG R00238

21. acetyl-CoA:phosphate acetyltransferase (MNXR4502_i), EC 2.3.1.8
   CoA + acetyl phosphate(2-) <=> acetyl-CoA(4-) + phosphate  (intracellular)
   Genes: AS9A_0530 or MetaCyc_GH9R_541_MONOMER
   KEGG R00230

22. Acetyl-CoA:carbon-dioxide ligase (ADP-forming) (MNXR358_i), EC 6.4.1.2
   H(+) + malonyl-CoA(5-) + ADP + phosphate <=> acetyl-CoA(4-) + ATP + bicarbonate  (intracellular)
   Genes: AS9A_0861 or AS9A_3838 or AS9A_4352
   KEGG R00742

23. Pyruvate:carbon-dioxide ligase (ADP-forming) (MNXR4112_i), EC 6.4.1.1
   pyruvate + ATP + bicarbonate <=> H(+) + oxaloacetate + ADP + phosphate  (intracellular)
   Genes: AS9A_3162 or MetaCyc_GH9R_3193_MONOMER
   KEGG R00344

24. phosphate:oxaloacetate carboxy-lyase (adding phosphate;phosphoenolpyruvate-forming) (MNXR4381_i), EC 4.1.1.31
   H(+) + oxaloacetate + phosphate <=> CO(2) + H2O + phosphoenolpyruvate  (intracellular)
   Genes: AS9A_2547 or AS9A_4130
   KEGG R00345

25. 2-oxoglutarate:ferredoxin oxidoreductase (decarboxylating) (MNXR3972_i), EC 1.2.7.3
   2 H(+) + CO(2) + 2 reduced ferredoxin + succinyl-CoA(5-) <=> CoA + 2 oxidized ferredoxin + 2-oxoglutarate  (intracellular)
   Genes: AS9A_1023 or AS9A_1024 or AS9A_0593 or AS9A_1262 or AS9A_2433 or AS9A_3848 or AS9A_4223
   KEGG R01197

26. pyruvate:ferredoxin 2-oxidoreductase (CoA-acetylating) (MNXR56605_i), EC 1.2.7.-, 1.2.7.1
   H(+) + CO(2) + reduced ferredoxin + acetyl-CoA(4-) <=> CoA + oxidized ferredoxin + pyruvate  (intracellular)
   Genes: AS9A_0593 or AS9A_1227 or AS9A_2433 or AS9A_3848 or AS9A_4223 or AS9A_4228 or AS9A_4229 or AS9A_4230
   KEGG R01196

27. ATP:pyruvate,water phosphotransferase (MNXR4414_i), EC 2.7.9.2
   H2O + pyruvate + ATP <=> 2 H(+) + AMP + phosphoenolpyruvate + phosphate  (intracellular)
   Genes: AS9A_2118 or AS9A_1462 or MetaCyc_GH9R_2151_MONOMER
   KEGG R00199

28. Propanoyl-CoA:carbon-dioxide ligase (ADP-forming) (MNXR4384_i), EC 6.4.1.3
   H(+) + (S)-methylmalonyl-CoA(5-) + ADP + phosphate <=> ATP + bicarbonate + propionyl-CoA(4-)  (intracellular)
   Genes: AS9A_0441 or AS9A_3832
   KEGG R01859

29. (R)-Methylmalonyl-CoA CoA-carbonylmutase (MNXR3604_i), EC 5.4.99.2
   succinyl-CoA(5-) <=> (R)-methylmalonyl-CoA(5-)  (intracellular)
   Genes: AS9A_1932 or AS9A_1933
   KEGG R00833

30. Methylmalonyl-CoA epimerase (MNXR3601_i), EC 5.1.99.1
   (R)-methylmalonyl-CoA(5-) <=> (S)-methylmalonyl-CoA(5-)  (intracellular)
   Genes: AS9A_3239
   KEGG R02765

31. 3-Hydroxypropionyl-CoA hydro-lyase (MNXR4458_i), EC 4.2.1.116, 4.2.1.17
   H2O + acryloyl-CoA(4-) <=> 3-hydroxypropanoyl-CoA(4-)  (intracellular)
   Genes: AS9A_0443 or AS9A_0799 or AS9A_0864 or AS9A_0943 or AS9A_0958 or AS9A_0990 or AS9A_2490 or AS9A_2603 or AS9A_2650 or AS9A_2974 or AS9A_3231 or AS9A_3429 or AS9A_3430
   KEGG R03045